1009464.3 (emmamglass/bacterialvaginosis_interactions): Alanine, aspartate and glutamate metabolism
Organism: Gardnerella vaginalis HMP9231
10 reactions and 14 genes.
The model file names no subsystems; reactions are grouped by the subsystem or pathway that their identifiers have in BiGG, VMH, KEGG or MetaCyc, so a group may be only a fragment of its pathway.
The model names genes by KEGG entries, such as frc:KX01_641. These are probably homologs, not this organism's own genes.

1. ASNN, EC 3.5.1.1, 3.5.1.38
   L-Asparagine + H2O => NH3 + L-Aspartate  (cytosol)
   Genes: frc:KX01_641

2. 2-oxoglutarate-glutamate aminotransferase, EC 2.6.1.1
   2-Oxoglutarate + L-Aspartate <=> L-Glutamate + Oxaloacetate  (cytosol)
   Genes: gvh:HMPREF9231_1230

3. Glucosamine--Fructose-6-Phosphate Aminotransferase (Isomerizing), EC 2.6.1.16
   D-fructose-6-phosphate + L-Glutamine <=> L-Glutamate + D-Glucosamine phosphate  (cytosol)
   Genes: gvh:HMPREF9231_0647

4. GOGAT, EC 1.4.1.13
   NADP + 2 L-Glutamate <=> 2-Oxoglutarate + NADPH + L-Glutamine + H+  (cytosol)
   Genes: pho:PH0876 or dps:DP0632

5. Glutamate Dehydrogenase 2, EC 1.4.1.3, 1.4.1.4
   H2O + NADP + L-Glutamate <=> NADPH + NH3 + 2-Oxoglutarate + H+  (cytosol)
   Genes: pho:PH0876 or dps:DP0632

6. ALT, EC 2.6.1.2
   2-Oxoglutarate + L-Alanine <=> Pyruvate + L-Glutamate  (cytosol)
   Genes: gvh:HMPREF9231_0108 or gvh:HMPREF9231_0773

7. Glutamate-Ammonia Ligase, EC 6.3.1.2
   ATP + NH3 + L-Glutamate => ADP + Phosphate + L-Glutamine + H+  (cytosol)
   Genes: gvh:HMPREF9231_1121 or gvg:HMPREF0421_20521

8. GLUN, EC 3.5.1.2, 3.5.1.38, 6.3.5.4
   H2O + L-Glutamine => NH3 + L-Glutamate  (cytosol)
   Genes: gvh:HMPREF9231_0807 or haxi:HAALTHF_04080n or gvh:HMPREF9231_0806

9. ARGSS, EC 6.3.4.5
   Citrulline + ATP + L-Aspartate => PPi + AMP + 2 H+ + L-Argininosuccinate  (cytosol)
   Genes: gvh:HMPREF9231_0963

10. 2-(Nomega-L-arginino)succinate arginine-lyase (fumarate-forming), EC 4.3.2.1
   L-Argininosuccinate <=> L-Arginine + Fumarate  (cytosol)
   Genes: gvh:HMPREF9231_0962

Genes: gvh:HMPREF9231_0807, haxi:HAALTHF_04080n, gvh:HMPREF9231_0806, gvh:HMPREF9231_0647, pho:PH0876, dps:DP0632, frc:KX01_641, gvh:HMPREF9231_0108, gvh:HMPREF9231_0773, gvh:HMPREF9231_1121, gvg:HMPREF0421_20521, gvh:HMPREF9231_0962, gvh:HMPREF9231_1230, gvh:HMPREF9231_0963